Reactions with no subsystem in Roseicyclus elongatus DSM 19469 (part 2 of 2)
Subsystem of KBase model GCF_000590925.1, a genome-scale metabolic model of Roseicyclus elongatus DSM 19469. It holds 179 reactions and 172 genes.

- NADPH + H+ + 5-methyl-3-oxo-hexanoyl-ACP <-> NADP + 5-methyl-3-hydroxy-hexanoyl-ACP in the cytosol. 5-methyl-3-oxo-hexanoyl-ACP:NADP+ oxidoreductase (EC 1.1.1.0), encoded by ROSELON_RS11230 and ROSELON_RS10060 and ROSELON_RS13060 and ROSELON_RS15260.
- 5-methyl-3-hydroxy-hexanoyl-ACP -> H2O + 5-methyl-trans-hex-2-enoyl-ACP in the cytosol. 5-methyl-3-hydroxy-hexanoyl-ACP hydro-lyase (EC 4.2.1.0), no gene assigned.
- NADH + H+ + 5-methyl-trans-hex-2-enoyl-ACP -> NAD + 5-methyl-hexanoyl-ACP in the cytosol. 5-methyl-trans-hex-2-enoyl-ACP:NAD+ oxidoreductase (A-specific) (EC 1.3.1.0), encoded by ROSELON_RS12495 and ROSELON_RS11370.
- Malonyl-acyl-carrierprotein- + 5-methyl-hexanoyl-ACP -> CO2 + ACP + 7-methyl-3-oxo-octanoyl-ACP in the cytosol. 5-methyl-hexanoyl-ACP:malonyl-[acyl-carrier-protein] C-acyltransferase (decarboxylating) (EC 2.3.1.0), encoded by ROSELON_RS09385 and ROSELON_RS11915 and ROSELON_RS11240.
- NADPH + H+ + 7-methyl-3-oxo-octanoyl-ACP <-> NADP + 7-methyl-3-hydroxy-octanoyl-ACP in the cytosol. 7-methyl-3-oxo-octanoyl-ACP:NADP+ oxidoreductase (EC 1.1.1.0), encoded by ROSELON_RS11230 and ROSELON_RS10060 and ROSELON_RS13060 and ROSELON_RS15260.
- 7-methyl-3-hydroxy-octanoyl-ACP -> H2O + 7-methyl-trans-oct-2-enoyl-ACP in the cytosol. 7-methyl-3-hydroxy-octanoyl-ACP hydro-lyase (EC 4.2.1.0), no gene assigned.
- NADH + H+ + 7-methyl-trans-oct-2-enoyl-ACP -> NAD + 7-methyl-octanoyl-ACP in the cytosol. 7-methyl-trans-oct-2-enoyl-ACP:NAD+ oxidoreductase (A-specific) (EC 1.3.1.0), encoded by ROSELON_RS12495 and ROSELON_RS11370.
- Malonyl-acyl-carrierprotein- + 7-methyl-octanoyl-ACP -> CO2 + ACP + 9-methyl-3-oxo-decanoyl-ACP in the cytosol. 7-methyl-octanoyl-ACP:malonyl-[acyl-carrier-protein] C-acyltransferase (decarboxylating) (EC 2.3.1.0), encoded by ROSELON_RS09385 and ROSELON_RS11915 and ROSELON_RS11240.
- NADPH + H+ + 9-methyl-3-oxo-decanoyl-ACP <-> NADP + 9-methyl-3-hydroxy-decanoyl-ACP in the cytosol. 9-methyl-3-oxo-decanoyl-ACP:NADP+ oxidoreductase (EC 1.1.1.0), encoded by ROSELON_RS10060 and ROSELON_RS13060 and ROSELON_RS11230 and ROSELON_RS15260.
- 9-methyl-3-hydroxy-decanoyl-ACP -> H2O + 9-methyl-trans-dec-2-enoyl-ACP in the cytosol. 9-methyl-3-hydroxy-decanoyl-ACP hydro-lyase (EC 4.2.1.0), no gene assigned.
- NADH + H+ + 9-methyl-trans-dec-2-enoyl-ACP -> NAD + 9-methyl-decanoyl-ACP in the cytosol. 9-methyl-trans-dec-2-enoyl-ACP:NAD+ oxidoreductase (A-specific) (EC 1.3.1.0), encoded by ROSELON_RS12495 and ROSELON_RS11370.
- Malonyl-acyl-carrierprotein- + 9-methyl-decanoyl-ACP -> CO2 + ACP + 11-methyl-3-oxo-dodecanoyl-ACP in the cytosol. 9-methyl-decanoyl-ACP:malonyl-[acyl-carrier-protein] C-acyltransferase (decarboxylating) (EC 2.3.1.0), encoded by ROSELON_RS09385 and ROSELON_RS11915 and ROSELON_RS11240.
- NADPH + H+ + 11-methyl-3-oxo-dodecanoyl-ACP <-> NADP + 11-methyl-3-hydroxy-dodecanoyl-ACP in the cytosol. 11-methyl-3-oxo-dodecanoyl-ACP:NADP+ oxidoreductase (EC 1.1.1.0), encoded by ROSELON_RS10060 and ROSELON_RS13060 and ROSELON_RS11230 and ROSELON_RS15260.
- 11-methyl-3-hydroxy-dodecanoyl-ACP -> H2O + 11-methyl-trans-dodec-2-enoyl-ACP in the cytosol. 11-methyl-3-hydroxy-dodecanoyl-ACP hydro-lyase (EC 4.2.1.0), no gene assigned.
- NADH + H+ + 11-methyl-trans-dodec-2-enoyl-ACP -> NAD + 11-methyl-dodecanoyl-ACP in the cytosol. 11-methyl-trans-dodec-2-enoyl-ACP:NAD+ oxidoreductase (A-specific) (EC 1.3.1.0), encoded by ROSELON_RS11370 and ROSELON_RS12495.
- Malonyl-acyl-carrierprotein- + 11-methyl-dodecanoyl-ACP -> CO2 + ACP + 13-methyl-3-oxo-tetra-decanoyl-ACP in the cytosol. 11-methyl-dodecanoyl-ACP:malonyl-[acyl-carrier-protein] C-acyltransferase (decarboxylating) (EC 2.3.1.0), encoded by ROSELON_RS09385 and ROSELON_RS11915 and ROSELON_RS11240.
- NADPH + H+ + 13-methyl-3-oxo-tetra-decanoyl-ACP <-> NADP + 13-methyl-3-hydroxy-tetra-decanoyl-ACP in the cytosol. 13-methyl-3-oxo-tetra-decanoyl-ACP:NADP+ oxidoreductase (EC 1.1.1.0), encoded by ROSELON_RS11230 and ROSELON_RS13060 and ROSELON_RS15260 and ROSELON_RS10060.
- 13-methyl-3-hydroxy-tetra-decanoyl-ACP -> H2O + 13-methyl-trans-tetra-dec-2-enoyl-ACP in the cytosol. 13-methyl-3-hydroxy-tetra-decanoyl-ACP hydro-lyase (EC 4.2.1.0), no gene assigned.
- NADH + H+ + 13-methyl-trans-tetra-dec-2-enoyl-ACP -> NAD + 13-methyl-tetra-decanoyl-ACP in the cytosol. 13-methyl-trans-tetra-dec-2-enoyl-ACP:NAD+ oxidoreductase (A-specific) (EC 1.3.1.0), encoded by ROSELON_RS12495 and ROSELON_RS11370.
- Malonyl-acyl-carrierprotein- + 13-methyl-tetra-decanoyl-ACP -> CO2 + ACP + 15-methyl-3-oxo-hexa-decanoyl-ACP in the cytosol. 13-methyl-tetra-decanoyl-ACP:malonyl-[acyl-carrier-protein] C-acyltransferase (decarboxylating) (EC 2.3.1.0), encoded by ROSELON_RS09385 and ROSELON_RS11915 and ROSELON_RS11240.
- NADPH + H+ + 15-methyl-3-oxo-hexa-decanoyl-ACP <-> NADP + 15-methyl-3-hydroxy-hexa-decanoyl-ACP in the cytosol. 15-methyl-3-oxo-hexa-decanoyl-ACP:NADP+ oxidoreductase (EC 1.1.1.0), encoded by ROSELON_RS11230 and ROSELON_RS13060 and ROSELON_RS15260 and ROSELON_RS10060.
- 15-methyl-3-hydroxy-hexa-decanoyl-ACP -> H2O + 15-methyl-trans-hexa-dec-2-enoyl-ACP in the cytosol. 15-methyl-3-hydroxy-hexa-decanoyl-ACP hydro-lyase (EC 4.2.1.0), no gene assigned.
- NADH + H+ + 15-methyl-trans-hexa-dec-2-enoyl-ACP -> NAD + 15-methyl-hexa-decanoyl-ACP in the cytosol. 15-methyl-trans-hexa-dec-2-enoyl-ACP:NAD+ oxidoreductase (A-specific) (EC 1.3.1.0), encoded by ROSELON_RS12495 and ROSELON_RS11370.
- CoA + 2 H+ + 15-methyl-hexa-decanoyl-ACP -> fa11coa + ACP in the cytosol. 15-methyl-hexa-decanoyl-ACP:[acyl-carrier-protein] transferase (EC 2.3.1.0), no gene assigned.
- Glycerol-3-phosphate + fa11coa -> CoA + 1-isoheptadecanoyl-sn-glycerol 3-phosphate in the cytosol. isoheptadecanoyl-glycerol-3-phosphate O-acyltransferase (EC 2.3.1.15), encoded by ROSELON_RS11920 and ROSELON_RS03260.
- fa11coa + 1-isoheptadecanoyl-sn-glycerol 3-phosphate -> CoA + H+ + 1,2-diisoheptadecanoyl-sn-glycerol 3-phosphate in the cytosol. isoheptadecanoyl-1-acylglycerol-3-phosphate O-acyltransferase (EC 2.3.1.51), encoded by ROSELON_RS12695.
- CTP + 1,2-diisoheptadecanoyl-sn-glycerol 3-phosphate -> PPi + H+ + CDP-1,2-diisoheptadecanoylglycerol in the cytosol. isoheptadecanoyl-phosphatidate cytidylyltransferase (EC 2.7.7.41), no gene assigned.
- Glycerol-3-phosphate + CDP-1,2-diisoheptadecanoylglycerol <-> CMP + Diisoheptadecanoylphosphatidylglycerophosphate in the cytosol. isoheptadecanoyl-CDPdiacylglycerol:sn-glycerol-3-phosphate 3-phosphatidyltransferase (EC 2.7.8.5), encoded by ROSELON_RS03315 and ROSELON_RS02570.
- H2O + Diisoheptadecanoylphosphatidylglycerophosphate -> Phosphate + H+ + Diisoheptadecanoylphosphatidylglycerol in the cytosol. isoheptadecanoyl-Phosphatidylglycerophosphate phosphohydrolase (EC 3.1.3.27), encoded by ROSELON_RS13450.
- L-Serine + CDP-1,2-diisoheptadecanoylglycerol -> CMP + 2 H+ + Diisoheptadecanoylphosphatidylserine in the cytosol. isoheptadecanoyl-CDPdiacylglycerol-serine O-phosphatidyltransferase (EC 2.7.8.8), no gene assigned.
- 2 H+ + Diisoheptadecanoylphosphatidylserine -> CO2 + Diisoheptadecanoylphosphatidylethanolamine in the cytosol. isoheptadecanoyl-phosphatidylserine decarboxylase (EC 4.1.1.65), no gene assigned.
- NADPH + H+ + 12-methyl-3-oxo-tridecanoyl-ACP <-> NADP + 12-methyl-3-hydroxy-tridecanoyl-ACP in the cytosol. 12-methyl-3-oxo-tridecanoyl-ACP:NADP+ oxidoreductase (EC 1.1.1.0), encoded by ROSELON_RS11230 and ROSELON_RS13060 and ROSELON_RS15260 and ROSELON_RS10060.
- NADH + H+ + 6-methyl-trans-hept-2-enoyl-ACP -> NAD + 6-methyl-heptanoyl-ACP in the cytosol. 6-methyl-trans-hept-2-enoyl-ACP:NAD+ oxidoreductase (A-specific) (EC 1.3.1.0), encoded by ROSELON_RS12495 and ROSELON_RS11370.
- Malonyl-acyl-carrierprotein- + 6-methyl-heptanoyl-ACP -> CO2 + ACP + 8-methyl-3-oxo-nonanoyl-ACP in the cytosol. 6-methyl-heptanoyl-ACP:malonyl-[acyl-carrier-protein] C-acyltransferase (decarboxylating) (EC 2.3.1.0), encoded by ROSELON_RS09385 and ROSELON_RS11915 and ROSELON_RS11240.
- NADPH + H+ + 8-methyl-3-oxo-nonanoyl-ACP <-> NADP + 8-methyl-3-hydroxy-nonanoyl-ACP in the cytosol. 8-methyl-3-oxo-nonanoyl-ACP:NADP+ oxidoreductase (EC 1.1.1.0), encoded by ROSELON_RS11230 and ROSELON_RS13060 and ROSELON_RS15260 and ROSELON_RS10060.
- H+ + dATP + GMP <-> GDP + dADP in the cytosol. guanylate kinase (GMP:dATP), encoded by ROSELON_RS10425 and ROSELON_RS12670.
- -> RNA transcription in the cytosol. RNA transcription, encoded by ROSELON_RS07810 and ROSELON_RS05270 and ROSELON_RS07265 and ROSELON_RS05610 and ROSELON_RS07055 and ROSELON_RS07570 and ROSELON_RS08385 and ROSELON_RS07260 and ROSELON_RS07450.
- Glycerol-3-phosphate + CDP-1,2-diisohexadecanoylglycerol <-> CMP + Diisohexadecanoylphosphatidylglycerophosphate in the cytosol. isohexadecanoyl-CDPdiacylglycerol:sn-glycerol-3-phosphate 3-phosphatidyltransferase (EC 2.7.8.5), encoded by ROSELON_RS03315 and ROSELON_RS02570.
- H2O + Diisohexadecanoylphosphatidylglycerophosphate -> Phosphate + H+ + Diisohexadecanoylphosphatidylglycerol in the cytosol. isohexadecanoyl-Phosphatidylglycerophosphate phosphohydrolase (EC 3.1.3.27), encoded by ROSELON_RS13450.
- O2 + 4 H+ + 4 Cytochrome c2+ <-> 2 H2O + 4 Cytochrome c3+ in the cytosol. Ferrocytochrome-c:oxygen oxidoreductase (EC 1.7.2.1, 1.9.3.1), encoded by (ROSELON_RS00305 and ROSELON_RS13020) or (ROSELON_RS13015 and ROSELON_RS09810) or ROSELON_RS03000 or ROSELON_RS03005 or ROSELON_RS03010 or (ROSELON_RS00285 and ROSELON_RS13015).
- H2O + NAD + Aminoacetaldehyde -> NADH + Glycine + 2 H+ in the cytosol. aldehyde dehydrogenase (aminoacetaldehyde, NAD), encoded by ROSELON_RS03735.
- H2O + Ala-Leu -> L-Alanine + L-Leucine in the cytosol. aminopeptidase (EC 3.4.13.18), encoded by ROSELON_RS04570 or ROSELON_RS17105 or ROSELON_RS15455 or ROSELON_RS05690.
- ATP + CoA + fa12 -> PPi + AMP + fa12coa in the cytosol. FACOAL170(anteiso) (EC 6.2.1.3), encoded by ROSELON_RS01530 and ROSELON_RS03605 and ROSELON_RS03350 and ROSELON_RS16765 and ROSELON_RS00915 and ROSELON_RS02750.
- O2 + 2-Octaprenyl-6-methoxyphenol -> H2O + 2-Octaprenyl-6-methoxy-1,4-benzoquinone in the cytosol. 2-octaprenyl-6-methoxyphenol hydroxylase, encoded by ROSELON_RS09775.
- -> Protein biosynthesis in the cytosol. Protein biosynthesis, encoded by ROSELON_RS08790 and ROSELON_RS06715 and ROSELON_RS07320 and ROSELON_RS07400 and ROSELON_RS07255 and ROSELON_RS07295 and ROSELON_RS09705 and ROSELON_RS14270 and ROSELON_RS01220 and ROSELON_RS06750 and ROSELON_RS07335 and ROSELON_RS07825 and ROSELON_RS16180 and ROSELON_RS07245 and ROSELON_RS08235 and ROSELON_RS07425 and ROSELON_RS06095 and ROSELON_RS07415 and ROSELON_RS08295 and ROSELON_RS07410 and ROSELON_RS08700 and ROSELON_RS11950 and ROSELON_RS07445 and ROSELON_RS09685 and ROSELON_RS11210 and ROSELON_RS07805 and ROSELON_RS07350 and ROSELON_RS07330 and ROSELON_RS01110 and ROSELON_RS15890 and ROSELON_RS07370 and ROSELON_RS03780 and ROSELON_RS13595 and ROSELON_RS06730 and ROSELON_RS12760 and ROSELON_RS15485 and ROSELON_RS07405 and ROSELON_RS07300 and ROSELON_RS07395 and ROSELON_RS07375 and ROSELON_RS01680 and ROSELON_RS07575 and ROSELON_RS07390 and ROSELON_RS11925 and ROSELON_RS07325 and ROSELON_RS11205 and ROSELON_RS13690 and ROSELON_RS03555 and ROSELON_RS14135 and ROSELON_RS13590 and ROSELON_RS12755 and ROSELON_RS07355 and ROSELON_RS06825 and ROSELON_RS07340 and ROSELON_RS08525 and ROSELON_RS04000 and ROSELON_RS03165 and ROSELON_RS07345 and ROSELON_RS11200 and ROSELON_RS07380 and ROSELON_RS07315 and ROSELON_RS07440 and ROSELON_RS07250 and ROSELON_RS07420 and ROSELON_RS14660 and ROSELON_RS09680 and ROSELON_RS07800 and ROSELON_RS06720 and ROSELON_RS00255 and ROSELON_RS00360 and ROSELON_RS07385.
- H2O + Adenosine 3-5-bisphosphate -> Phosphate + AMP in the cytosol. Adenosine 3',5'-bisphosphate 3'-phosphohydrolase (EC 3.1.3.7), encoded by ROSELON_RS04890.
- Malonyl-acyl-carrierprotein- + isobutyryl-ACP -> CO2 + ACP + 4-methyl-3-oxo-pentanoyl-ACP in the cytosol. 2-methylpropionyl-ACP:malonyl-[acyl-carrier-protein] C-acyltransferase (decarboxylating) (EC 2.3.1.0), encoded by ROSELON_RS09385 and ROSELON_RS11915 and ROSELON_RS11240.
- NADPH + H+ + 4-methyl-3-oxo-pentanoyl-ACP <-> NADP + 4-methyl-3-hydroxy-pentanoyl-ACP in the cytosol. 4-methyl-3-oxo-pentanoyl-ACP:NADP+ oxidoreductase (EC 1.1.1.0), encoded by ROSELON_RS11230 and ROSELON_RS10060 and ROSELON_RS13060 and ROSELON_RS15260.
- ATP + D-Fructose <-> ADP + H+ + D-fructose-6-phosphate in the cytosol. ATP:D-fructose 6-phosphotransferase (EC 2.7.1.1, 2.7.1.4), encoded by ROSELON_RS11455 and ROSELON_RS15595.
- D-glucose-6-phosphate <-> D-fructose-6-phosphate in the cytosol. D-glucose-6-phosphate aldose-ketose-isomerase (EC 5.3.1.9), encoded by ROSELON_RS14215.
- Glycerol-3-phosphate + Myristoyl-CoA -> CoA + 1-tetradecanoyl-sn-glycerol 3-phosphate in the cytosol. myristoyl-glycerol-3-phosphate O-acyltransferase (EC 2.3.1.15), encoded by ROSELON_RS11920 and ROSELON_RS03260.
- H+ + Myristoyl-CoA + 1-tetradecanoyl-sn-glycerol 3-phosphate -> CoA + 1,2-ditetradecanoyl-sn-glycerol 3-phosphate in the cytosol. myristoyl-1-acylglycerol-3-phosphate O-acyltransferase (EC 2.3.1.51), encoded by ROSELON_RS12695.
- ALCTT <-> 2-Oxo-3-hydroxyisovalerate in the cytosol. 2-Acetolactate methylmutase (EC 5.4.99.3), encoded by ROSELON_RS09755.
- hexadecanoyl-acp + Malonyl-acyl-carrierprotein- -> CO2 + ACP + 3-Oxooctodecanoyl-ACP in the cytosol. 3-Oxooctodecanoyl-ACP:malonyl-[acyl-carrier-protein] C-acyltransferase (decarboxylating) (EC 2.3.1.0), encoded by ROSELON_RS09385 and ROSELON_RS11915 and ROSELON_RS11240.
- NADPH + H+ + 3-Oxooctodecanoyl-ACP <-> NADP + 3-Hydroxyoctodecanoyl-ACP in the cytosol. 3-Hydroxyoctodecanoyl-ACP:NADP+ oxidoreductase (EC 1.1.1.0), encoded by ROSELON_RS11230 and ROSELON_RS13060 and ROSELON_RS15260 and ROSELON_RS10060.
- H2O + 5-Hydroxyisourate -> CO2 + H+ + (R)-Allantoin in the cytosol. rxn04132, no gene assigned.
- ATP + CoA + fa1 -> PPi + AMP + fa1coa in the cytosol. FACOAL140(ISO) (EC 6.2.1.3), encoded by ROSELON_RS01530 and ROSELON_RS03605 and ROSELON_RS03350 and ROSELON_RS16765 and ROSELON_RS00915 and ROSELON_RS02750.
- fa1coa + 1-isotetradecanoyl-sn-glycerol 3-phosphate -> CoA + H+ + 1,2-diisotetradecanoyl-sn-glycerol 3-phosphate in the cytosol. isotetradecanoyl-1-acylglycerol-3-phosphate O-acyltransferase (EC 2.3.1.51), encoded by ROSELON_RS12695.
- Glycerol-3-phosphate + fa1coa -> CoA + 1-isotetradecanoyl-sn-glycerol 3-phosphate in the cytosol. isotetradecanoyl-glycerol-3-phosphate O-acyltransferase (EC 2.3.1.15), encoded by ROSELON_RS03260 and ROSELON_RS11920.
- NADH + H+ + 4-methyl-trans-pent-2-enoyl-ACP -> NAD + 4-methyl-pentanoyl-ACP in the cytosol. 4-methyl-trans-pent-2-enoyl-ACP:NAD+ oxidoreductase (A-specific) (EC 1.3.1.0), encoded by ROSELON_RS12495 and ROSELON_RS11370.
- Malonyl-acyl-carrierprotein- + 4-methyl-pentanoyl-ACP -> CO2 + ACP + 6-methyl-3-oxo-heptanoyl-ACP in the cytosol. 4-methyl-pentanoyl-ACP:malonyl-[acyl-carrier-protein] C-acyltransferase (decarboxylating) (EC 2.3.1.0), encoded by ROSELON_RS09385 and ROSELON_RS11915 and ROSELON_RS11240.
- NADPH + H+ + 6-methyl-3-oxo-heptanoyl-ACP <-> NADP + 6-methyl-3-hydroxy-heptanoyl-ACP in the cytosol. 6-methyl-3-oxo-heptanoyl-ACP:NADP+ oxidoreductase (EC 1.1.1.0), encoded by ROSELON_RS11230 and ROSELON_RS13060 and ROSELON_RS15260 and ROSELON_RS10060.
- NADH + H+ + 12-methyl-trans-tridec-2-enoyl-ACP -> NAD + 12-methyl-tridecanoyl-ACP in the cytosol. 12-methyl-trans-tridec-2-enoyl-ACP:NAD+ oxidoreductase (A-specific) (EC 1.3.1.0), encoded by ROSELON_RS12495 and ROSELON_RS11370.
- Malonyl-acyl-carrierprotein- + 12-methyl-tridecanoyl-ACP -> CO2 + ACP + 14-methyl-3-oxo-pentadecanoyl-ACP in the cytosol. 12-methyl-tridecanoyl-ACP:malonyl-[acyl-carrier-protein] C-acyltransferase (decarboxylating) (EC 2.3.1.0), encoded by ROSELON_RS09385 and ROSELON_RS11915 and ROSELON_RS11240.
- NADPH + H+ + 14-methyl-3-oxo-pentadecanoyl-ACP <-> NADP + 14-methyl-3-hydroxy-pentadecanoyl-ACP in the cytosol. 14-methyl-3-oxo-pentadecanoyl-ACP:NADP+ oxidoreductase (EC 1.1.1.0), encoded by ROSELON_RS11230 and ROSELON_RS13060 and ROSELON_RS15260 and ROSELON_RS10060.
- H2O + Glycerone-phosphate -> Phosphate + Glycerone in the cytosol. Glycerone phosphate phosphohydrolase (alkaline optimum) (EC 3.1.3.1, 3.1.3.2), encoded by ROSELON_RS16150 and ROSELON_RS03785 and ROSELON_RS17460 and ROSELON_RS17635 and ROSELON_RS04445 and ROSELON_RS04465 and ROSELON_RS07955 and ROSELON_RS02775.
- H+ + Glycerol-3-phosphate + Palmitoyl-CoA -> CoA + 1-hexadecanoyl-sn-glycerol 3-phosphate in the cytosol. glycerol-3-phosphate: acyl-coa acyltransferase (16:0) (EC 2.3.1.15), encoded by ROSELON_RS03260 and ROSELON_RS11920.
- Palmitoyl-CoA + 1-hexadecanoyl-sn-glycerol 3-phosphate -> CoA + 1,2-dihexadecanoyl-sn-glycerol 3-phosphate in the cytosol. palmitoyl-1-acylglycerol-3-phosphate O-acyltransferase (EC 2.3.1.51), encoded by ROSELON_RS12695.
- 4a-Hydroxytetrahydrobiopterin <-> H2O + Dihydrobiopterin in the cytosol. 4a-hydroxytetrahydrobiopterin hydro-lyase (EC 4.2.1.96), encoded by ROSELON_RS06640.
- ATP + CoA + fa11 -> PPi + AMP + fa11coa in the cytosol. FACOAL170(ISO) (EC 6.2.1.3), encoded by ROSELON_RS01530 and ROSELON_RS03605 and ROSELON_RS03350 and ROSELON_RS16765 and ROSELON_RS00915 and ROSELON_RS02750.
- ATP + CoA + fa3 -> PPi + AMP + fa3coa in the cytosol. FACOAL150(ISO) (EC 6.2.1.3), encoded by ROSELON_RS01530 and ROSELON_RS03605 and ROSELON_RS03350 and ROSELON_RS16765 and ROSELON_RS00915 and ROSELON_RS02750.
- Glycerol-3-phosphate + fa3coa -> CoA + 1-isopentadecanoyl-sn-glycerol 3-phosphate in the cytosol. isopentadecanoyl-glycerol-3-phosphate O-acyltransferase (EC 2.3.1.15), encoded by ROSELON_RS03260 and ROSELON_RS11920.
- fa3coa + 1-isopentadecanoyl-sn-glycerol 3-phosphate -> CoA + H+ + 1,2-diisopentadecanoyl-sn-glycerol 3-phosphate in the cytosol. isopentadecanoyl-1-acylglycerol-3-phosphate O-acyltransferase (EC 2.3.1.51), encoded by ROSELON_RS12695.
- NAD + Dihydrolipoamide <-> NADH + H+ + Lipoamide in the cytosol. Dihydrolipoamide:NAD+ oxidoreductase (EC 1.8.1.4), encoded by ROSELON_RS08145.
- NADH + H+ + 8-methyl-trans-non-2-enoyl-ACP -> NAD + 8-methyl-nonanoyl-ACP in the cytosol. 8-methyl-trans-non-2-enoyl-ACP:NAD+ oxidoreductase (A-specific) (EC 1.3.1.0), encoded by ROSELON_RS12495 and ROSELON_RS11370.
- Malonyl-acyl-carrierprotein- + 8-methyl-nonanoyl-ACP -> CO2 + ACP + 10-methyl-3-oxo-undecanoyl-ACP in the cytosol. 8-methyl-nonanoyl-ACP:malonyl-[acyl-carrier-protein] C-acyltransferase (decarboxylating) (EC 2.3.1.0), encoded by ROSELON_RS09385 and ROSELON_RS11915 and ROSELON_RS11240.
- NADPH + H+ + 10-methyl-3-oxo-undecanoyl-ACP <-> NADP + 10-methyl-3-hydroxy-undecanoyl-ACP in the cytosol. 10-methyl-3-oxo-undecanoyl-ACP:NADP+ oxidoreductase (EC 1.1.1.0), encoded by ROSELON_RS11230 and ROSELON_RS13060 and ROSELON_RS15260 and ROSELON_RS10060.
- H2O + 5-Hydroxyisourate -> CO2 + H+ + Allantoin in the cytosol. rxn04133, no gene assigned.
- H2O + NG,NG-Dimethyl-L-arginine -> Citrulline + (CH3)2NH in the cytosol. Nomega,Nomega'-dimethyl-L-arginine dimethylamidohydrolase (EC 3.5.3.18), encoded by ROSELON_RS15255.
- NADH + H+ + trans-Octodec-2-enoyl-ACP -> NAD + Octodecanoyl-ACP in the cytosol. trans-Octodec-2-enoyl-ACP:NAD+ oxidoreductase (A-specific) (EC 1.3.1.0), encoded by ROSELON_RS11370 and ROSELON_RS12495.
- Glycerol-3-phosphate + CDP-1,2-diisotetradecanoylglycerol <-> CMP + Diisotetradecanoylphosphatidylglycerophosphate in the cytosol. isotetradecanoyl-CDPdiacylglycerol:sn-glycerol-3-phosphate 3-phosphatidyltransferase (EC 2.7.8.5), encoded by ROSELON_RS03315 and ROSELON_RS02570.
- H2O + Diisotetradecanoylphosphatidylglycerophosphate -> Phosphate + H+ + Diisotetradecanoylphosphatidylglycerol in the cytosol. isotetradecanoyl-Phosphatidylglycerophosphate phosphohydrolase (EC 3.1.3.27), encoded by ROSELON_RS13450.
- H+ + 5-Methylthioadenosine + L-Homoserine -> H2O + S-Adenosyl-L-methionine in the cytosol. S-Adenosyl-L-methionine hydrolase (EC 3.3.1.2), no gene assigned.
- NAD + 4-Hydroxy-benzylalcohol -> NADH + H+ + p-Hydroxybenzaldehyde in the cytosol. 4-hydroxy-benzyl-alcohol dehydrogenase, no gene assigned.
- Isopentenyldiphosphate + all-trans-Heptaprenyl diphosphate -> PPi + H+ + Farnesylfarnesylgeraniol in the cytosol. rxn12008 (EC 2.5.1.-), no gene assigned.
- 2-Oxoglutarate + H+ + Isochorismate -> CO2 + Pyruvate + SHCHC in the cytosol. menaquinone biosynthesis protein-related (EC 2.5.1.64, 4.1.1.71, 4.1.3.-), no gene assigned.
- NH3 + H2O2 + Glycolaldehyde -> H2O + O2 + Aminoethanol in the cytosol. Ethanolamine:oxygen oxidoreductase (deaminating) (EC 1.4.3.8), no gene assigned.
- H2O + trdox + Peptide-L-methionine <-> trdrd + Peptide-L-methionine (R)-S-oxide in the cytosol. peptide-methionine:thioredoxin-disulfide S-oxidoreductase (EC 1.8.4.12), encoded by ROSELON_RS13985 and ROSELON_RS15900.
- H2O2 + trdrd -> 2 H2O + trdox in the cytosol. hydrogen peroxide reductase (thioredoxin) (EC 1.11.1.-), encoded by ROSELON_RS02325.